Glycolysis and Gluconeogenesis in an organism or community that the file does not name
Subsystem of 2015_09_22 (marichards/methanococcus), a genome-scale metabolic model of an organism or community that the file does not name. It holds 13 reactions and 12 genes.

1. 2-Phospho-D-glycerate hydro-lyase, EC 4.2.1.11
   2-Phospho-D-glycerate ⇌ H2O + Phosphoenolpyruvate  (cytosol)
   Genes: mmp0396

2. ATP:pyruvate O2-phosphotransferase, EC 2.7.1.40
   ATP + Pyruvate ⇌ ADP + Phosphoenolpyruvate  (cytosol)
   Genes: mmp1605

3. D-Glucose-6-phosphate ketol-isomerase, EC 5.3.1.9
   D-glucose-6-phosphate ⇌ D-fructose-6-phosphate  (cytosol)
   Genes: mmp1295

4. beta-D-Glucose 6-phosphate ketol-isomerase, EC 5.3.1.9
   beta-D-Glucose 6-phosphate ⇌ D-fructose-6-phosphate  (cytosol)
   Genes: mmp1295

5. D-Fructose-1,6-bisphosphate 1-phosphohydrolase, EC 3.1.3.11
   H2O + D-fructose-1,6-bisphosphate ⇌ H+ + Phosphate + D-fructose-6-phosphate  (cytosol)
   Genes: mmp0317

6. D-Fructose-1,6-bisphosphate D-glyceraldehyde-3-phosphate-lyase, EC 4.1.2.13
   D-fructose-1,6-bisphosphate ⇌ Glycerone-phosphate + Glyceraldehyde3-phosphate  (cytosol)
   Genes: mmp0293

7. D-glyceraldehyde-3-phosphate:ferredoxin oxidoreductase, EC 1.2.7.6
   H2O + Glyceraldehyde3-phosphate + Oxidizedferredoxin → 3 H+ + 3-Phosphoglycerate + Reducedferredoxin  (cytosol)
   Genes: mmp0945

8. 2-Phospho-D-glycerate 2,3-phosphomutase, EC 5.4.2.1, 5.4.2.4
   2-Phospho-D-glycerate ⇌ 3-Phosphoglycerate  (cytosol)
   Genes: mmp0598 or mmp1439 or mmp0112

9. ATP:3-phospho-D-glycerate 1-phosphotransferase, EC 2.7.2.3
   H+ + ATP + 3-Phosphoglycerate ⇌ ADP + 1,3-Bisphospho-D-glycerate  (cytosol)
   Genes: mmp1532

10. D-Glyceraldehyde-3-phosphate:NADP+ oxidoreductase(phosphorylating), EC 1.2.1.12, 1.2.1.13, 1.2.1.59
   NADPH + 1,3-Bisphospho-D-glycerate → NADP + Phosphate + Glyceraldehyde3-phosphate  (cytosol)
   Genes: mmp0325

11. D-Glyceraldehyde-3-phosphate:NAD+ oxidoreductase(phosphorylating), EC 1.2.1.12, 1.2.1.13, 1.2.1.59
   NADP + Phosphate + Glyceraldehyde3-phosphate ⇌ NADPH + 1,3-Bisphospho-D-glycerate  (cytosol)
   Genes: mmp0325

12. ATP:pyruvate,water phosphotransferase, EC 2.7.9.2
   H2O + ATP + Pyruvate → H+ + Phosphate + Phosphoenolpyruvate + AMP  (cytosol)
   Genes: mmp1094

13. alpha-D-Glucose 6-phosphate ketol-isomerase, EC 5.1.3.15, 5.3.1.9
   D-glucose-6-phosphate ⇌ beta-D-Glucose 6-phosphate  (cytosol)
   Genes: mmp1295